AGORA2 Streptococcus sanguinis SK49: Pyruvate metabolism
Organism: Streptococcus sanguinis SK49
20 reactions and 36 genes.

reaction | equation | compartment | EC | gene rule | PMID
acetate kinase | Acetate + ATP ⇌ Acetyl phosphate + ADP | cytosol | 2.7.2.1 | HMPREF9380_RS00735 or WP_004193736.1 | -
phosphotransacetylase | Acetyl-CoA + phosphate ⇌ Acetyl phosphate + CoA | cytosol | 2.3.1.8 | WP_002933694.1 or HMPREF9380_RS04810 | -
(R)-Acetoin racemase | (R)-Acetoin ⇌ (S)-Acetoin | cytosol | - | HMPREF9380_RS00460 or rpe [WP_002893879.1] | -
alcohol dehydrogenase (glycerol) | D-Glyceraldehyde + H+ + NADH ⇌ Glycerol + NAD+ | cytosol | 1.1.1.1 | HMPREF9380_RS10050 or HMPREF9380_RS08520 or HMPREF9380_RS03635 or WP_002896393.1 or HMPREF9380_RS02170 | -
2-Hydroxyethylenedicarboxylate hydro-lyase | enol-Oxaloacetate ⇌ Acetylenedicarboxylate + H2O | cytosol | - | WP_002932307.1 | -
acetylenedicarboxylate carboxy-lyase (pyruvate-forming) | Acetylenedicarboxylate + H2O + H+ ⇌ CO2 + Pyruvate | cytosol | - | WP_002932307.1 | -
2-aceto-2-hydroxybutanoate synthase | 2-Oxobutanoate + H+ + Pyruvate → (S)-2-Aceto-2-hydroxybutanoate + CO2 | cytosol | 2.2.1.6 | WP_004193326.1 | -
pyruvate formate lyase | CoA + Pyruvate → Acetyl-CoA + Formate | cytosol | 2.3.1.54 | (HMPREF9380_RS09350 or HMPREF9380_RS01220) or (HMPREF9380_RS01185 or HMPREF9380_RS02465) | -
acetaldehyde dehydrogenase (acetylating) | Acetaldehyde + CoA + NAD+ ⇌ Acetyl-CoA + H+ + NADH | cytosol | 1.2.1.10 | WP_002901059.1 or (HMPREF9380_RS10050 or HMPREF9380_RS08475) | -
Acetyl-CoA:carbon-dioxide ligase (ADP-forming) | Acetyl-CoA + Carboxybiotin-carboxyl-carrier protein → Holocarboxylase (biotin covalent bound to Lys residue of apoC) + Malonyl-CoA | cytosol | 6.4.1.2 | HMPREF9380_RS02110 and HMPREF9380_RS02105 | -
pyruvate oxidase | H+ + O2 + phosphate + Pyruvate → Acetyl phosphate + CO2 + Hydrogen peroxide | cytosol | 1.2.3.3 | WP_002932063.1 or HMPREF9380_RS09135 | -
S lactate acetaldehyde lyase formate forming | L-lactate → Acetaldehyde + Formate | cytosol | - | HMPREF9380_RS04080 | -
L-Lactate dehydrogenase, irreversible | 2 Ferricytochrome c + L-lactate → 2 Ferrocytochrome C + 2 H+ + Pyruvate | cytosol | - | WP_002933678.1 or HMPREF9380_RS04880 | -
L-Lactate dehydrogenase (ubiquinone) | L-lactate + Ubiquinone-8 → Pyruvate + Ubiquinol-8 | cytosol | 1.1.2.3 | WP_002933678.1 or HMPREF9380_RS04880 | -
L-Lactate dehydrogenase (menaquinone) | L-lactate + Menaquinone 8 → Menaquinol 8 + Pyruvate | cytosol | 1.1.2.3 | WP_002933678.1 or HMPREF9380_RS04880 | -
phosphoenolpyruvate carboxylase, reversible | H+ + Oxaloacetate + phosphate ⇌ CO2 + H2O + Phosphoenolpyruvate | cytosol | 4.1.1.31 | WP_004192792.1 or HMPREF9380_RS03345 | -
Dihydroxyacetone phosphotransferase | glycerone + Phosphoenolpyruvate → Dihydroxyacetone phosphate + Pyruvate | cytosol | 2.7.1.121 | HMPREF9380_RS10085 or HMPREF9380_RS10085 or HMPREF9380_RS10090 or HMPREF9380_RS10095 | -
Pyrophosphate:acetate phosphotransferase | Acetate + Diphosphate → Acetyl phosphate + phosphate | cytosol | - | HMPREF9380_RS07025 or WP_002932855.1 | -
Hydroxyacylglutathione Hydrolase | H2O + (R)-S-lactoylglutathionate(1-) → Reduced glutathione + H+ + D-lactate | cytosol | 3.1.2.6 | HMPREF9380_RS03430 | -
Lactoylglutathione Lyase | Reduced glutathione + methylglyoxal → (R)-S-lactoylglutathionate(1-) | cytosol | 4.4.1.5 | HMPREF9380_RS03805 or gloA [WP_002895748.1] | -